Reactions with no subsystem in Shigella flexneri 2a (genome 42897.100) (part 4 of 5)
Subsystem of BiGGr 42897_100, a genome-scale metabolic model of Shigella flexneri 2a (genome 42897.100). It holds 581 reactions and 256 genes.

351. L-methionine-R-sulfoxide reductase (__Ecoli_panGEMs__METSOXR2)
   L-methionine (R)-S-oxide + Reduced thioredoxin → H2O + L-methionine + Oxidized thioredoxin  (cytosol)
   Genes: (FHLAOEJC_01287 and FHLAOEJC_02635) or (FHLAOEJC_00109 and FHLAOEJC_02635) or (FHLAOEJC_02686 and FHLAOEJC_00109) or (FHLAOEJC_02686 and FHLAOEJC_01287)

352. Ribonucleoside-diphosphate reductase (GDP) (__Ecoli_panGEMs__RNDR2)
   GDP(3-) + Reduced thioredoxin → dGDP(3-) + H2O + Oxidized thioredoxin  (cytosol)
   Genes: (FHLAOEJC_00109 and FHLAOEJC_01643 and FHLAOEJC_01642) or (FHLAOEJC_01287 and FHLAOEJC_01643 and FHLAOEJC_01642)

353. Hydrogen peroxide reductase (thioredoxin) (__Ecoli_panGEMs__THIORDXi)
   hydrogen peroxide + Reduced thioredoxin → 2 H2O + Oxidized thioredoxin  (cytosol)
   Genes: (FHLAOEJC_00109 and FHLAOEJC_01416) or FHLAOEJC_02548 or (FHLAOEJC_01287 and FHLAOEJC_01416)

354. DsbD reductase (__Ecoli_panGEMs__DSBDR)
   Fused thiol:disulfide interchange protein (oxidized) + Reduced thioredoxin → Fused thiol:disulfide interchange protein (reduced) + Oxidized thioredoxin  (cytosol)
   Genes: (FHLAOEJC_01287 and FHLAOEJC_04488) or (FHLAOEJC_00109 and FHLAOEJC_04488)

355. Heme O synthase (__Ecoli_panGEMs__HEMEOS)
   2-trans,6-trans-farnesyl diphosphate(3-) + H2O + ferroheme b(2-) → ferroheme o(2-) + diphosphate(3-)  (cytosol)
   Genes: FHLAOEJC_03949

356. isochorismate synthase (ICHORS:2)
   chorismate(2-) → isochorismate(2-)  (cytosol)
   Genes: FHLAOEJC_03799

357. isochorismate synthase (ICHORS:3)
   chorismate(2-) ⇌ isochorismate(2-)  (cytosol)
   Genes: FHLAOEJC_03800

358. Dihydroneopterin monophosphate dephosphorylase (__Ecoli_panGEMs__DNMPPA)
   7,8-dihydroneopterin 3'-phosphate(2-) + H2O → Dihydroneopterin + phosphate  (cytosol)

359. Dihydroneopterin epimerase (__Ecoli_panGEMs__DHNPTE)
   Dihydroneopterin ⇌ 7,8-dihydromonapterin  (cytosol)
   Genes: FHLAOEJC_00796

360. Cyanide sulfurtransferase (__Ecoli_panGEMs__CYANST)
   hydrogen cyanide + Thiosulfate → hydron + sulfite + thiocyanate  (cytosol)
   Genes: FHLAOEJC_00426 or FHLAOEJC_01228 or FHLAOEJC_01367

361. GDP-D-mannose dehydratase (__Ecoli_panGEMs__GMAND)
   GDP-alpha-D-mannose(2-) → Ecoli_panGEMs__gdpofuc_DUP1 + H2O  (cytosol)
   Genes: FHLAOEJC_01852

362. GDP-4-dehydro-6-deoxy-D-mannose epimerase (__Ecoli_panGEMs__GDMANE)
   Ecoli_panGEMs__gdpofuc_DUP1 → GDP-4-dehydro-6-deoxy-alpha-D-mannose(2-)  (cytosol)
   Genes: FHLAOEJC_01853

363. glutaminase (GLUN_1)
   L-glutamine + H2O → L-glutamate(1-) + ammonium  (cytosol)
   Genes: FHLAOEJC_03885 or FHLAOEJC_02487

364. DTDP-4-amino-4,6-dideoxy-D-glucose transaminase (__Ecoli_panGEMs__TDPAGTA)
   dTDP-4-dehydro-6-deoxy-alpha-D-glucose(2-) + L-glutamate(1-) → 2-oxoglutarate(2-) + DTDP-4-amino-4,6-dideoxy-D-galactose  (cytosol)
   Genes: FHLAOEJC_00119

365. L-ascorbate 6-phosphate lactonase (__Ecoli_panGEMs__ASCBPL)
   L-ascorbate-6-phosphate + H2O → 3-dehydro-L-gulonate 6-phosphate + hydron  (cytosol)
   Genes: FHLAOEJC_04425

366. Phosphonate hydrogenase (periplasm) (PPTHpp)
   H2O + hydrogenphosphite → dihydrogen + phosphate  (periplasm)
   Genes: FHLAOEJC_04096

367. Cyanide sulfurtransferase (periplasmic) (__Ecoli_panGEMs__CYANSTpp)
   hydrogen cyanide + Thiosulfate → hydron + sulfite + thiocyanate  (periplasm)
   Genes: FHLAOEJC_02796

368. superoxide dismutase (SPODMpp), EC 1.15.1.1
   2 hydron + 2 superoxide → hydrogen peroxide + dioxygen  (periplasm)
   Genes: FHLAOEJC_02373

369. Core oligosaccharide lipid A:hexadecanoate transferase (n-C16:0) (extracellular membrane) (__Ecoli_panGEMs__LIPAHT2ex)
   Core oligosaccharide lipid A + hydron + hexadecanoate → H2O + Hepta-acylated core oligosaccharide lipid A (E. coli)  (extracellular space)
   Genes: FHLAOEJC_03768

370. Lipid A:hexadecanoate transferase (n-C16:0) (extracellular membrane) (__Ecoli_panGEMs__LIPAHTex)
   hydron + hexadecanoate + (Kdo)2-lipid A(6-) (E. coli) → H2O + Hepta-acylated KDO(2)-lipid (A)  (extracellular space)
   Genes: FHLAOEJC_03768

371. Enterobacterial common antigen polymerase (periplasm) (__Ecoli_panGEMs__ECAP1pp)
   2 alpha-D-FucNAc4-(1->4)-beta-D-ManNAcA-(1->4)-D-GlcNAc-undecaprenyl diphosphate(3-) → (enterobacterial common antigen)x2 undecaprenyl-diphosphate + hydron + ditrans,polycis-undecaprenyl diphosphate(3-)  (periplasm)
   Genes: FHLAOEJC_00113 and FHLAOEJC_00122

372. Enterobacterial common antigen polymerase (periplasm) (__Ecoli_panGEMs__ECAP2pp)
   (enterobacterial common antigen)x2 undecaprenyl-diphosphate + alpha-D-FucNAc4-(1->4)-beta-D-ManNAcA-(1->4)-D-GlcNAc-undecaprenyl diphosphate(3-) → (enterobacterial common antigen)x3 undecaprenyl-diphosphate + hydron + ditrans,polycis-undecaprenyl diphosphate(3-)  (periplasm)
   Genes: FHLAOEJC_00113 and FHLAOEJC_00122

373. Enterobacterial common antigen polymerase (periplasm) (__Ecoli_panGEMs__ECAP3pp)
   (enterobacterial common antigen)x3 undecaprenyl-diphosphate + alpha-D-FucNAc4-(1->4)-beta-D-ManNAcA-(1->4)-D-GlcNAc-undecaprenyl diphosphate(3-) → (enterobacterial common antigen)x4 undecaprenyl-diphosphate + hydron + ditrans,polycis-undecaprenyl diphosphate(3-)  (periplasm)
   Genes: FHLAOEJC_00113 and FHLAOEJC_00122

374. Enterobacterial common antigen (x4) O-antigen ligase (periplasm) (__Ecoli_panGEMs__ECA4OALpp)
   Core oligosaccharide lipid A + (enterobacterial common antigen)x4 undecaprenyl-diphosphate → (enterobacterial common antigen)x4 core oligosaccharide lipid A + hydron + ditrans,polycis-undecaprenyl diphosphate(3-)  (periplasm)
   Genes: GAP

375. Lipid A core kinase (periplasm) (__Ecoli_panGEMs__COLIPAKpp)
   Core oligosaccharide lipid A + ditrans,polycis-undecaprenyl diphosphate(3-) → Core oligosaccharide lipid A diphosphate + ditrans,polycis-undecaprenyl phosphate(2-)  (periplasm)
   Genes: FHLAOEJC_01706

376. Fe(III)hydroxamate reductase (__Ecoli_panGEMs__FE3HOXR3)
   2 Fe(III)hydroxamate + 1,5-dihydroriboflavin → 2 iron(2+) + 2 Fe(III)hydoxamate, unloaded + 2 hydron + riboflavin  (cytosol)

377. Fe-enterobactin reduction (Fe(III)-unloading) (__Ecoli_panGEMs__FEENTERR3)
   2 Fe-enterobactin + 1,5-dihydroriboflavin → 2 enterobactin + 2 iron(2+) + 2 hydron + riboflavin  (cytosol)

378. 4-amino-4-deoxy-L-arabinotransferase (LPS lipid A modification, periplasmic face of membrane)) (__Ecoli_panGEMs__LA4NTpp)
   Core oligosaccharide lipid A + Undecaprenyl phosphate-4-amino-4-deoxy-L-arabinose → 4-Amino-4-deoxy-L-arabinose modified core oligosaccharide lipid A + ditrans,polycis-undecaprenyl phosphate(2-)  (periplasm)
   Genes: FHLAOEJC_01623

379. N-Acetyl-D-glucosamine(anhydrous)N-Acetylmuramyl-tetrapeptide amidase (__Ecoli_panGEMs__AGM4PA)
   N-Acetyl-D-glucosamine(anhydrous)N-Acetylmuramyl-tetrapeptide + H2O → L-alanine-D-glutamate-meso-2,6-diaminoheptanedioate-D-alanine + N-Acetyl-D-glucosamine(anhydrous)N-Acetylmuramic acid  (cytosol)
   Genes: FHLAOEJC_04228

380. Tetrapeptide L,D-carboxypeptidase (__Ecoli_panGEMs__4PCP)
   L-alanine-D-glutamate-meso-2,6-diaminoheptanedioate-D-alanine + H2O → L-alanine-D-glutamate-meso-2,6-diaminoheptanedioate + D-alanine  (cytosol)
   Genes: FHLAOEJC_02929

381. L-alanyl-gamma-D-glutamyl-meso-diaminopimelate hydrolase (__Ecoli_panGEMs__LADGMDH)
   L-alanine-D-glutamate-meso-2,6-diaminoheptanedioate + H2O → meso-2,6-diaminopimelic acid dizwitterion + L-alanyl-D-glutamate(1-)  (cytosol)
   Genes: FHLAOEJC_02772

382. UDP-N-acetylmuramate:L-alanyl-gamma-D-glutamyl-meso-diaminopimelate ligase (__Ecoli_panGEMs__UM3PL)
   L-alanine-D-glutamate-meso-2,6-diaminoheptanedioate + ATP(4-) + UDP-N-acetyl-alpha-D-muramate(3-) → ADP(3-) + hydron + phosphate + UDP-N-acetyl-alpha-D-muramoyl-L-alanyl-D-gamma-glutamyl-meso-2,6-diaminoheptanedioate(4-)  (cytosol)
   Genes: FHLAOEJC_04523

383. D-Amino acid dehydrogenase (__Ecoli_panGEMs__DAAD)
   D-alanine + FAD + H2O → FADH2(2-) + ammonium + pyruvate  (cytosol)
   Genes: FHLAOEJC_02934

384. UDP-N-acetylmuramate:L-alanyl-gamma-D-glutamyl-meso-diaminopimelate-D-alanine ligase (__Ecoli_panGEMs__UM4PL)
   L-alanine-D-glutamate-meso-2,6-diaminoheptanedioate-D-alanine + ATP(4-) + UDP-N-acetyl-alpha-D-muramate(3-) → ADP(3-) + hydron + phosphate + UDP-N-acetylmuramoyl-L-alanyl-D-gamma-glutamyl-meso-2,6-diaminopimelate-D-alanine  (cytosol)
   Genes: FHLAOEJC_04523

385. UDP-N-acetylmuramoyl-L-alanyl-D-gamma-glutamyl-meso-2,6-diaminopimelate-D-alanine L,D-carboxypeptidase (__Ecoli_panGEMs__UM4PCP)
   H2O + UDP-N-acetylmuramoyl-L-alanyl-D-gamma-glutamyl-meso-2,6-diaminopimelate-D-alanine → D-alanine + UDP-N-acetyl-alpha-D-muramoyl-L-alanyl-D-gamma-glutamyl-meso-2,6-diaminoheptanedioate(4-)  (cytosol)
   Genes: FHLAOEJC_02929

386. N-Acetyl-D-glucosamine(anhydrous)N-Acetylmuramyl beta -1,4-N-acetylglucosaminidase (__Ecoli_panGEMs__AGMH)
   N-Acetyl-D-glucosamine(anhydrous)N-Acetylmuramic acid + H2O → N-acetyl-D-glucosamine + 1,6-anhydro-N-acetyl-beta-muramate  (cytosol)
   Genes: FHLAOEJC_03015

387. Aerobactin reductase (__Ecoli_panGEMs__ARBTNR3)
   2 Aerobactin + 1,5-dihydroriboflavin → 2 aerobactinate(3-) + 2 iron(2+) + 2 hydron + riboflavin  (cytosol)

388. Ferroxamine reductase (__Ecoli_panGEMs__FEOXAMR3)
   2 Generic ferrioxamine-Fe-III + 1,5-dihydroriboflavin → 2 iron(2+) + 2 Ferroxamine minus Fe(3) + 2 hydron + riboflavin  (cytosol)
   Genes: FHLAOEJC_04371

389. Ferrichrome reductase (__Ecoli_panGEMs__FECRMR3)
   2 Ferrichrome + 1,5-dihydroriboflavin → 2 iron(2+) + 2 Ferrichrome minus Fe(III) + 2 hydron + riboflavin  (cytosol)

390. Coprogen(Fe(III)) reductase (__Ecoli_panGEMs__CPGNR3)
   2 Coprogen + 1,5-dihydroriboflavin → 2 Coprogen unloaded (no Fe(III)) + 2 iron(2+) + 2 hydron + riboflavin  (cytosol)

391. Alpha-amylase (__Ecoli_panGEMs__AAMYL)
   1,4-alpha-D-glucan → Maltohexaose  (cytosol)
   Genes: FHLAOEJC_02033

392. Alpha-amylase (periplasm) (__Ecoli_panGEMs__AAMYLpp)
   1,4-alpha-D-glucan → Maltohexaose  (periplasm)
   Genes: FHLAOEJC_00250

393. N-Acetyl-D-glucosamine(anhydrous)N-Acetylmuramyl-tetrapeptide L,D-carboxypeptidase (__Ecoli_panGEMs__AGM4PCP)
   N-Acetyl-D-glucosamine(anhydrous)N-Acetylmuramyl-tetrapeptide + H2O → D-alanine + N-Acetyl-D-glucosamine(anhydrous)N-Acetylmuramyl-tripeptide  (cytosol)
   Genes: FHLAOEJC_02929

394. N-Acetyl-D-glucosamine(anhydrous)N-Acetylmuramyl-tripeptide amidase (__Ecoli_panGEMs__AGM3PA)
   N-Acetyl-D-glucosamine(anhydrous)N-Acetylmuramyl-tripeptide + H2O → L-alanine-D-glutamate-meso-2,6-diaminoheptanedioate + N-Acetyl-D-glucosamine(anhydrous)N-Acetylmuramic acid  (cytosol)
   Genes: FHLAOEJC_04228

395. N-Acetyl-D-glucosamine(anhydrous)N-Acetylmuramyl-tripeptide beta -1,4-N-acetylglucosaminidase (__Ecoli_panGEMs__AGM3PH)
   N-Acetyl-D-glucosamine(anhydrous)N-Acetylmuramyl-tripeptide + H2O → N-acetyl-D-glucosamine + 1,6-anhydrous-N-Acetylmuramyl-tripeptide  (cytosol)
   Genes: FHLAOEJC_03015

396. Anhydrous-N-Acetylmuramyl-tripeptide amidase (__Ecoli_panGEMs__AM3PA)
   1,6-anhydrous-N-Acetylmuramyl-tripeptide + H2O → L-alanine-D-glutamate-meso-2,6-diaminoheptanedioate + 1,6-anhydro-N-acetyl-beta-muramate  (cytosol)
   Genes: FHLAOEJC_04228

397. Selenophosphate synthase (__Ecoli_panGEMs__SELNPS)
   ATP(4-) + H2O + selanide → adenosine 5'-monophosphate(2-) + phosphate + Selenophosphate  (cytosol)
   Genes: FHLAOEJC_02620

398. selenophosphate:O-phospho-L-seryl-tRNASec selenium transferase (__Ecoli_panGEMs__R08224)
   Ecoli_panGEMs__C16638 + H2O + Selenophosphate → 2 phosphate + Ecoli_panGEMs__sectrna  (cytosol)
   Genes: FHLAOEJC_00235

399. Undecaprenyl phosphate-L-Ara4FN transferase (__Ecoli_panGEMs__UPLA4FNT)
   ditrans,polycis-undecaprenyl phosphate(2-) + UDP-4-deoxy-4-formamido-beta-L-arabinopyranose(2-) → Undecaprenyl phosphate-4-amino-4-formyl-L-arabinose + UDP(3-)  (cytosol)
   Genes: FHLAOEJC_01626

400. Undecaprenyl phosphate-L-Ara4FN formylase (__Ecoli_panGEMs__UPLA4FNF)
   H2O + Undecaprenyl phosphate-4-amino-4-formyl-L-arabinose → formate + Undecaprenyl phosphate-4-amino-4-deoxy-L-arabinose  (cytosol)
   Genes: FHLAOEJC_01624

401. Heptosyltransferase II (LPS core synthesis) (__Ecoli_panGEMs__HEPT2)
   ADP-L-glycero-beta-D-manno-heptose(2-) + heptosyl-(KDO)2-lipid A(6-) → ADP(3-) + hydron + Heptosyl-heptosyl-kdo2-lipidA  (cytosol)
   Genes: FHLAOEJC_04875

402. LPS heptose kinase I (LPS core synthesis) (__Ecoli_panGEMs__HEPK1)
   ATP(4-) + Heptosyl-heptosyl-kdo2-lipidA → ADP(3-) + hydron + Phospho-heptosyl-heptosyl-kdo2-lipidA  (cytosol)
   Genes: FHLAOEJC_04882

403. Heptosyltransferase III (LPS core synthesis) (__Ecoli_panGEMs__HEPT3)
   ADP-L-glycero-beta-D-manno-heptose(2-) + Phospho-heptosyl-heptosyl-kdo2-lipidA → ADP(3-) + hydron + Heptosyl-phospho-heptosyl-heptosyl-kdo2-lipidA  (cytosol)
   Genes: FHLAOEJC_04884

404. LPS heptose kinase II (LPS core synthesis) (__Ecoli_panGEMs__HEPK2)
   ATP(4-) + Heptosyl-phospho-heptosyl-heptosyl-kdo2-lipidA → ADP(3-) + hydron + Phospho-heptosyl-phospho-heptosyl-heptosyl-kdo2-lipidA  (cytosol)
   Genes: GAP

405. 3-deoxy-D-manno-octulosonic acid transferase III (LPS core biosynthesis) (__Ecoli_panGEMs__MOAT3C)
   CMP-3-deoxy-beta-D-manno-octulosonate(2-) + Phospho-heptosyl-phospho-heptosyl-heptosyl-kdo2-lipidA → cytidine 5'-monophosphate(2-) + hydron + Kdo-phospho-heptosyl-phospho-heptosyl-heptosyl-kdo2-lipidA  (cytosol)
   Genes: GAP

406. Rhamnosyltransferase I (LPS core biosynthesis) (__Ecoli_panGEMs__RHAT1)
   dTDP-6-deoxy-beta-L-mannose(2-) + Kdo-phospho-heptosyl-phospho-heptosyl-heptosyl-kdo2-lipidA → dTDP(3-) + hydron + Inner core oligosaccharide lipid A (E coli)  (cytosol)
   Genes: GAP

407. Glucosyltransferase I (LPS core synthesis) (__Ecoli_panGEMs__GLCTR1)
   Inner core oligosaccharide lipid A (E coli) + UDP-alpha-D-glucose(2-) → Glucosyl-inner core oligosaccharide lipid A + hydron + UDP(3-)  (cytosol)
   Genes: FHLAOEJC_04883

408. Galactosyltransferase I (LPS core synthesis) (__Ecoli_panGEMs__GALT1)
   Glucosyl-inner core oligosaccharide lipid A + UDP-alpha-D-glucose(2-) → Galactosyl-glucosyl-inner core oligosaccharide lipid A + hydron + UDP(3-)  (cytosol)
   Genes: GAP

409. Glucosyltransferase II (LPS core synthesis) (__Ecoli_panGEMs__GLCTR2)
   Galactosyl-glucosyl-inner core oligosaccharide lipid A + UDP-alpha-D-glucose(2-) → Glucosyl-galactosyl-glucosyl-inner core oligosaccharide lipid A + hydron + UDP(3-)  (cytosol)
   Genes: GAP

410. Glucosyltransferase III (LPS core synthesis) (__Ecoli_panGEMs__GLCTR3)
   Glucosyl-galactosyl-glucosyl-inner core oligosaccharide lipid A + UDP-alpha-D-glucose(2-) → Glucosyl-glucosyl-galactosyl-glucosyl-inner core oligosaccharide lipid A + hydron + UDP(3-)  (cytosol)
   Genes: GAP

411. Heptosyltransferase IV (LPS core synthesis) (__Ecoli_panGEMs__HEPT4)
   ADP-L-glycero-beta-D-manno-heptose(2-) + Glucosyl-glucosyl-galactosyl-glucosyl-inner core oligosaccharide lipid A → ADP(3-) + Core oligosaccharide lipid A + hydron  (cytosol)
   Genes: GAP

412. ATP maintenance requirement (ATPM:2)
   ATP(4-) + H2O → ADP(3-) + hydron + phosphate  (cytosol)
   Genes: FHLAOEJC_03741 or FHLAOEJC_04457

413. Phosphoribosylaminoimidazole synthase (__Ecoli_panGEMs__PRAIS)
   ATP(4-) + 2-formamido-N(1)-(5-O-phosphonato-beta-D-ribosyl)acetamidine → ADP(3-) + 5-amino-1-(5-phospho-D-ribosyl)imidazole + 2 hydron + phosphate  (cytosol)
   Genes: FHLAOEJC_01394

414. Phosphoribosylaminoimidazole carboxylase (__Ecoli_panGEMs__AIRC2)
   5-amino-1-(5-phospho-D-ribosyl)imidazole + ATP(4-) + hydrogencarbonate → 5-carboxylatoamino-1-(5-O-phosphonato-D-ribosyl)imidazole(3-) + ADP(3-) + hydron + phosphate  (cytosol)
   Genes: FHLAOEJC_03861

415. Phospholipase A1 (phosphatidylethanolamine, n-C14:0) (periplasm) (__Ecoli_panGEMs__PLIPA1E140pp)
   H2O + Phosphatidylethanolamine (ditetradecanoyl, n-C14:0) → PE(0:0/14:0) + hydron + tetradecanoate  (periplasm)
   Genes: FHLAOEJC_00156

416. Phospholipase A1 (phosphatidylethanolamine, n-C16:1) (periplasm) (__Ecoli_panGEMs__PLIPA1E161pp)
   H2O + Phosphatidylethanolamine (dihexadec-9enoyl, n-C16:1) → 2-Acyl-sn-glycero-3-phosphoethanolamine (n-C16:1) + hydron + palmitoleate  (periplasm)
   Genes: FHLAOEJC_00156

417. Lysophospholipase L2 (2-acylglycerophosphoglycerol, n-C16:1) (__Ecoli_panGEMs__LPLIPAL2G161)
   2-Acyl-sn-glycero-3-phosphoglycerol (n-C16:1) + H2O → sn-glycero-3-phosphoglycerol(1-) + hydron + palmitoleate  (cytosol)
   Genes: FHLAOEJC_00160

418. Lysophospholipase L2 (2-acylglycerophosphoglycerol, n-C18:1) (__Ecoli_panGEMs__LPLIPAL2G181)
   2-Acyl-sn-glycero-3-phosphoglycerol (n-C18:1) + H2O → sn-glycero-3-phosphoglycerol(1-) + hydron + oleate  (cytosol)
   Genes: FHLAOEJC_00160

419. Lysophospholipase L2 (2-acylglycerophosphoethanolamine, n-C14:1) (__Ecoli_panGEMs__LPLIPAL2E141)
   2-Acyl-sn-glycero-3-phosphoethanolamine (n-C14:1) + H2O → glycerophosphatidylethanolamine + hydron + myristoleate  (cytosol)
   Genes: FHLAOEJC_00160

420. Lysophospholipase L2 (2-acylglycerophosphoethanolamine, n-C16:1) (__Ecoli_panGEMs__LPLIPAL2E161)
   2-Acyl-sn-glycero-3-phosphoethanolamine (n-C16:1) + H2O → glycerophosphatidylethanolamine + hydron + palmitoleate  (cytosol)
   Genes: FHLAOEJC_00160

421. Lysophospholipase L2 (2-acylglycerophosphoethanolamine, n-C18:1) (__Ecoli_panGEMs__LPLIPAL2E181)
   2-Acyl-sn-glycero-3-phosphoethanolamine (n-C18:1) + H2O → glycerophosphatidylethanolamine + hydron + oleate  (cytosol)
   Genes: FHLAOEJC_00160

422. Lysophospholipase L2 (2-acylglycerophosphoglycerol, n-C18:0) (__Ecoli_panGEMs__LPLIPAL2G180)
   2-Acyl-sn-glycero-3-phosphoglycerol (n-C18:0) + H2O → sn-glycero-3-phosphoglycerol(1-) + hydron + octadecanoate  (cytosol)
   Genes: FHLAOEJC_00160

423. Lysophospholipase L2 (2-acylglycerophosphoglycerol, n-C14:1) (__Ecoli_panGEMs__LPLIPAL2G141)
   2-Acyl-sn-glycero-3-phosphoglycerol (n-C14:1) + H2O → sn-glycero-3-phosphoglycerol(1-) + hydron + myristoleate  (cytosol)
   Genes: FHLAOEJC_00160

424. Phospholipase A1 (phosphatidylethanolamine, n-C12:0) (periplasm) (__Ecoli_panGEMs__PLIPA1E120pp)
   H2O + Phosphatidylethanolamine (didodecanoyl, n-C12:0) → 2-Acyl-sn-glycero-3-phosphoethanolamine (n-C12:0) + dodecanoate + hydron  (periplasm)
   Genes: FHLAOEJC_00156

425. Apolipoprotein N-acyltransferase (phosphatidylethanolamine, periplasm) (__Ecoli_panGEMs__ALPATE160pp)
   Applipoprotein + 1,2-dihexadecanoyl-sn-glycero-3-phosphoethanolamine zwitterion → 2-hexadecanoyl-sn-glycero-3-phosphoethanolamine zwitterion + Lipoprotein  (periplasm)
   Genes: FHLAOEJC_02335 and FHLAOEJC_03734

426. Phospholipase A1 (phosphatidylethanolamine, n-C18:1) (periplasm) (__Ecoli_panGEMs__PLIPA1E181pp)
   H2O + Phosphatidylethanolamine (dioctadec-11-enoyl, n-C18:1) → 2-Acyl-sn-glycero-3-phosphoethanolamine (n-C18:1) + hydron + oleate  (periplasm)
   Genes: FHLAOEJC_00156

427. Phosphatidylglycerol phosphate phosphatase (periplasm, n-C14:0) (__Ecoli_panGEMs__PGPP140pp)
   H2O + Phosphatidylglycerophosphate (ditetradecanoyl, n-C14:0) → Phosphatidylglycerol (ditetradecanoyl, n-C14:0) + phosphate  (periplasm)
   Genes: FHLAOEJC_03964 or FHLAOEJC_02829

428. Phospholipase A1 (phosphatidylglycerol, n-C14:0) (periplasm) (__Ecoli_panGEMs__PLIPA1G140pp)
   H2O + Phosphatidylglycerol (ditetradecanoyl, n-C14:0) → 2-Acyl-sn-glycero-3-phosphoglycerol (n-C14:0) + hydron + tetradecanoate  (periplasm)
   Genes: FHLAOEJC_00156

429. Phospholipase A2 (phosphatidylglycerol, n-C14:0) (periplasm) (__Ecoli_panGEMs__PLIPA2G140pp)
   H2O + Phosphatidylglycerol (ditetradecanoyl, n-C14:0) → 1-tetradecanoyl-sn-glycero-3-phospho-(1'-sn-glycerol)(1-) + hydron + tetradecanoate  (periplasm)
   Genes: FHLAOEJC_00156

430. Cardiolipin synthase (periplasmic, n-C14:0) (__Ecoli_panGEMs__CLPNS140pp)
   2 Phosphatidylglycerol (ditetradecanoyl, n-C14:0) ⇌ Cardiolipin (tetratetradecanoyl, n-C14:0) + glycerol  (periplasm)
   Genes: FHLAOEJC_02862 or FHLAOEJC_03528

431. Cardiolipin hydrolase (periplasm, n-C14:0) (__Ecoli_panGEMs__CLPNH140pp)
   Cardiolipin (tetratetradecanoyl, n-C14:0) + H2O → hydron + 1,2-dimyrsitoylphosphatidate(2-) + Phosphatidylglycerol (ditetradecanoyl, n-C14:0)  (periplasm)

432. Phospholipase A2 (phosphatidate, n-C14:0) (periplasm) (__Ecoli_panGEMs__PLIPA2A140pp)
   H2O + 1,2-dimyrsitoylphosphatidate(2-) → 1-tetradecanoyl-sn-glycerol 3-phosphate + hydron + tetradecanoate  (periplasm)
   Genes: FHLAOEJC_00156

433. Lysophospholipase L1 (2-acylglycerophosphotidate, n-C14:0) (periplasm) (__Ecoli_panGEMs__LPLIPAL1A140pp)
   1-tetradecanoyl-sn-glycerol 3-phosphate + H2O → sn-glycerol 3-phosphate(2-) + hydron + tetradecanoate  (periplasm)
   Genes: FHLAOEJC_03876

434. Phospholipase A1 (phosphatidate, n-C14:0) (periplasm) (__Ecoli_panGEMs__PLIPA1A140pp)
   H2O + 1,2-dimyrsitoylphosphatidate(2-) → 2-tetradecanoyl-sn-glycerol 3-phosphate + tetradecanoate  (periplasm)
   Genes: FHLAOEJC_00156

435. Cardiolipin synthase (periplasmic, n-C18:0) (__Ecoli_panGEMs__CLPNS180pp)
   2 Phosphatidylglycerol (dioctadecanoyl, n-C18:0) ⇌ Cardiolipin (tetraoctadecanoyl, n-C18:0) + glycerol  (periplasm)
   Genes: FHLAOEJC_02862 or FHLAOEJC_03528

436. Cardiolipin hydrolase (periplasm, n-C18:0) (__Ecoli_panGEMs__CLPNH180pp)
   Cardiolipin (tetraoctadecanoyl, n-C18:0) + H2O → hydron + 1,2-dioctadecanoyl-sn-glycerol 3-phosphate + Phosphatidylglycerol (dioctadecanoyl, n-C18:0)  (periplasm)

437. Phosphatidate phosphatase (periplasmic, n-C18:0) (__Ecoli_panGEMs__PAPA180pp)
   H2O + 1,2-dioctadecanoyl-sn-glycerol 3-phosphate → 1,2-dioctadecanoyl-sn-glycerol + phosphate  (periplasm)
   Genes: FHLAOEJC_02829

438. Phospholipase A2 (phosphatidate, n-C18:0) (periplasm) (__Ecoli_panGEMs__PLIPA2A180pp)
   H2O + 1,2-dioctadecanoyl-sn-glycerol 3-phosphate → 1-stearoyl-sn-glycero-3-phosphate(2-) + hydron + octadecanoate  (periplasm)
   Genes: FHLAOEJC_00156

439. Phospholipase A1 (phosphatidate, n-C18:0) (periplasm) (__Ecoli_panGEMs__PLIPA1A180pp)
   H2O + 1,2-dioctadecanoyl-sn-glycerol 3-phosphate → 2-octadecanoyl-sn-glycerol 3-phosphate + octadecanoate  (periplasm)
   Genes: FHLAOEJC_00156

440. Phospholipase A1 (phosphatidylglycerol, n-C18:0) (periplasm) (__Ecoli_panGEMs__PLIPA1G180pp)
   H2O + Phosphatidylglycerol (dioctadecanoyl, n-C18:0) → 2-Acyl-sn-glycero-3-phosphoglycerol (n-C18:0) + hydron + octadecanoate  (periplasm)
   Genes: FHLAOEJC_00156

441. Phospholipase A2 (phosphatidylglycerol, n-C18:0) (periplasm) (__Ecoli_panGEMs__PLIPA2G180pp)
   H2O + Phosphatidylglycerol (dioctadecanoyl, n-C18:0) → 1-octadecanoyl-sn-glycero-3-phospho-(1'-sn-glycerol)(1-) + hydron + octadecanoate  (periplasm)
   Genes: FHLAOEJC_00156

442. Cardiolipin synthase (periplasmic, n-C18:1) (__Ecoli_panGEMs__CLPNS181pp)
   2 Phosphatidylglycerol (dioctadec-11-enoyl, n-C18:1) ⇌ Cardiolipin (tetraoctadec-11-enoyl, n-C18:1) + glycerol  (periplasm)
   Genes: FHLAOEJC_02862 or FHLAOEJC_03528

443. Cardiolipin hydrolase (periplasm, n-C18:1) (__Ecoli_panGEMs__CLPNH181pp)
   Cardiolipin (tetraoctadec-11-enoyl, n-C18:1) + H2O → hydron + 1,2-dioctadec-11-enoyl-sn-glycerol 3-phosphate + Phosphatidylglycerol (dioctadec-11-enoyl, n-C18:1)  (periplasm)

444. Phospholipase A1 (phosphatidate, n-C18:1) (periplasm) (__Ecoli_panGEMs__PLIPA1A181pp)
   H2O + 1,2-dioctadec-11-enoyl-sn-glycerol 3-phosphate → 2-octadec-11-enoyl-sn-glycerol 3-phosphate + oleate  (periplasm)
   Genes: FHLAOEJC_00156

445. Phospholipase A2 (phosphatidate, n-C18:1) (periplasm) (__Ecoli_panGEMs__PLIPA2A181pp)
   H2O + 1,2-dioctadec-11-enoyl-sn-glycerol 3-phosphate → 1-octadec-11-enoyl-sn-glycerol 3-phosphate + hydron + oleate  (periplasm)
   Genes: FHLAOEJC_00156

446. Lysophospholipase L1 (2-acylglycerophosphotidate, n-C18:1) (periplasm) (__Ecoli_panGEMs__LPLIPAL1A181pp)
   1-octadec-11-enoyl-sn-glycerol 3-phosphate + H2O → sn-glycerol 3-phosphate(2-) + hydron + oleate  (periplasm)
   Genes: FHLAOEJC_03876

447. Phosphatidate phosphatase (periplasmic, n-C18:1) (__Ecoli_panGEMs__PAPA181pp)
   H2O + 1,2-dioctadec-11-enoyl-sn-glycerol 3-phosphate → 1,2-di-[(11Z)-octadecenoyl]glycerol + phosphate  (periplasm)
   Genes: FHLAOEJC_02829

448. Phospholipase A1 (phosphatidylglycerol, n-C18:1) (periplasm) (__Ecoli_panGEMs__PLIPA1G181pp)
   H2O + Phosphatidylglycerol (dioctadec-11-enoyl, n-C18:1) → 2-Acyl-sn-glycero-3-phosphoglycerol (n-C18:1) + hydron + oleate  (periplasm)
   Genes: FHLAOEJC_00156

449. Phospholipase A2 (phosphatidylglycerol, n-C18:1) (periplasm) (__Ecoli_panGEMs__PLIPA2G181pp)
   H2O + Phosphatidylglycerol (dioctadec-11-enoyl, n-C18:1) → 1-Acyl-sn-glycero-3-phosphoglycerol (n-C18:1) + hydron + oleate  (periplasm)
   Genes: FHLAOEJC_00156

450. Lysophospholipase L1 (2-acylglycerophosphoglycerol, n-C18:1) (periplasm) (__Ecoli_panGEMs__LPLIPAL1G181pp)
   1-Acyl-sn-glycero-3-phosphoglycerol (n-C18:1) + H2O → sn-glycero-3-phosphoglycerol(1-) + hydron + oleate  (periplasm)
   Genes: FHLAOEJC_03876

451. Cardiolipin synthase (periplasmic, n-C12:0) (__Ecoli_panGEMs__CLPNS120pp)
   2 Phosphatidylglycerol (didodecanoyl, n-C12:0) ⇌ Cardiolipin (tetradodecanoyl, n-C12:0) + glycerol  (periplasm)
   Genes: FHLAOEJC_03528 or FHLAOEJC_02862

452. Cardiolipin hydrolase (periplasm, n-C12:0) (__Ecoli_panGEMs__CLPNH120pp)
   Cardiolipin (tetradodecanoyl, n-C12:0) + H2O → hydron + 1,2-didodecanoyl-sn-glycerol 3-phosphate + Phosphatidylglycerol (didodecanoyl, n-C12:0)  (periplasm)

453. Phosphatidate phosphatase (periplasmic, n-C12:0) (__Ecoli_panGEMs__PAPA120pp)
   H2O + 1,2-didodecanoyl-sn-glycerol 3-phosphate → 1,2-dilauroyl-sn-glycerol + phosphate  (periplasm)
   Genes: FHLAOEJC_02829

454. Phospholipase A2 (phosphatidate, n-C12:0) (periplasm) (__Ecoli_panGEMs__PLIPA2A120pp)
   H2O + 1,2-didodecanoyl-sn-glycerol 3-phosphate → 1-lauroyl-sn-glycerol 3-phosphate(2-) + dodecanoate + hydron  (periplasm)
   Genes: FHLAOEJC_00156

455. Phospholipase A1 (phosphatidate, n-C12:0) (periplasm) (__Ecoli_panGEMs__PLIPA1A120pp)
   H2O + 1,2-didodecanoyl-sn-glycerol 3-phosphate → 2-dodecanoyl-sn-glycerol 3-phosphate + dodecanoate  (periplasm)
   Genes: FHLAOEJC_00156

456. Phospholipase A1 (phosphatidylglycerol, n-C12:0) (periplasm) (__Ecoli_panGEMs__PLIPA1G120pp)
   H2O + Phosphatidylglycerol (didodecanoyl, n-C12:0) → 2-Acyl-sn-glycero-3-phosphoglycerol (n-C12:0) + dodecanoate + hydron  (periplasm)
   Genes: FHLAOEJC_00156

457. Phospholipase A2 (phosphatidylglycerol, n-C12:0) (periplasm) (__Ecoli_panGEMs__PLIPA2G120pp)
   H2O + Phosphatidylglycerol (didodecanoyl, n-C12:0) → 1-Acyl-sn-glycero-3-phosphoglycerol (n-C12:0) + dodecanoate + hydron  (periplasm)
   Genes: FHLAOEJC_00156

458. Lysophospholipase L1 (2-acylglycerophosphoglycerol, n-C12:0) (periplasm) (__Ecoli_panGEMs__LPLIPAL1G120pp)
   1-Acyl-sn-glycero-3-phosphoglycerol (n-C12:0) + H2O → dodecanoate + sn-glycero-3-phosphoglycerol(1-) + hydron  (periplasm)
   Genes: FHLAOEJC_03876

459. Cardiolipin synthase (periplasmic, n-C16:0) (__Ecoli_panGEMs__CLPNS160pp)
   2 Phosphatidylglycerol (dihexadecanoyl, n-C16:0) ⇌ Cardiolipin (tetrahexadecanoyl, n-C16:0) + glycerol  (periplasm)
   Genes: FHLAOEJC_03528 or FHLAOEJC_02862

460. Cardiolipin hydrolase (periplasm, n-C16:0) (__Ecoli_panGEMs__CLPNH160pp)
   Cardiolipin (tetrahexadecanoyl, n-C16:0) + H2O → hydron + 1,2-dihexadecanoyl-sn-glycerol-3-phosphate(2-) + Phosphatidylglycerol (dihexadecanoyl, n-C16:0)  (periplasm)

461. Apolipoprotein N-acyltransferase (phosphatidylglycerol, periplasm) (__Ecoli_panGEMs__ALPATG160pp)
   Applipoprotein + Phosphatidylglycerol (dihexadecanoyl, n-C16:0) → 2-Acyl-sn-glycero-3-phosphoglycerol (n-C16:0) + Lipoprotein  (periplasm)
   Genes: FHLAOEJC_02335 and FHLAOEJC_03734

462. Phospholipase A2 (phosphatidylglycerol, n-C16:0) (periplasm) (__Ecoli_panGEMs__PLIPA2G160pp)
   H2O + Phosphatidylglycerol (dihexadecanoyl, n-C16:0) → 1-hexadecanoyl-sn-glycero-3-phospho-(1'-sn-glycerol)(1-) + hydron + hexadecanoate  (periplasm)
   Genes: FHLAOEJC_00156

463. Phospholipase A1 (phosphatidylglycerol, n-C16:0) (periplasm) (__Ecoli_panGEMs__PLIPA1G160pp)
   H2O + Phosphatidylglycerol (dihexadecanoyl, n-C16:0) → 2-Acyl-sn-glycero-3-phosphoglycerol (n-C16:0) + hydron + hexadecanoate  (periplasm)
   Genes: FHLAOEJC_00156

464. Phospholipase A1 (phosphatidate, n-C16:0) (periplasm) (__Ecoli_panGEMs__PLIPA1A160pp)
   H2O + 1,2-dihexadecanoyl-sn-glycerol-3-phosphate(2-) → 2-hexadecanoyl-sn-glycerol 3-phosphate + hexadecanoate  (periplasm)
   Genes: FHLAOEJC_00156

465. Cardiolipin synthase (periplasmic, n-C16:1) (__Ecoli_panGEMs__CLPNS161pp)
   2 Phosphatidylglycerol (dihexadec-9-enoyl, n-C16:1) ⇌ Cardiolipin (tetrahexadec-9-enoyl, n-C16:1) + glycerol  (periplasm)
   Genes: FHLAOEJC_02862 or FHLAOEJC_03528

466. Cardiolipin hydrolase (periplasm, n-C16:1) (__Ecoli_panGEMs__CLPNH161pp)
   Cardiolipin (tetrahexadec-9-enoyl, n-C16:1) + H2O → hydron + 1,2-dihexadec-9-enoyl-sn-glycerol 3-phosphate + Phosphatidylglycerol (dihexadec-9-enoyl, n-C16:1)  (periplasm)

467. Phosphatidate phosphatase (periplasmic, n-C16:1) (__Ecoli_panGEMs__PAPA161pp)
   H2O + 1,2-dihexadec-9-enoyl-sn-glycerol 3-phosphate → 1,2-di-palmitoleoyl-2-sn-glycerol + phosphate  (periplasm)
   Genes: FHLAOEJC_02829

468. Phospholipase A2 (phosphatidate, n-C16:1) (periplasm) (__Ecoli_panGEMs__PLIPA2A161pp)
   H2O + 1,2-dihexadec-9-enoyl-sn-glycerol 3-phosphate → 1-hexadec-9-enoyl-sn-glycerol 3-phosphate + hydron + palmitoleate  (periplasm)
   Genes: FHLAOEJC_00156

469. Lysophospholipase L1 (2-acylglycerophosphotidate, n-C16:1) (periplasm) (__Ecoli_panGEMs__LPLIPAL1A161pp)
   1-hexadec-9-enoyl-sn-glycerol 3-phosphate + H2O → sn-glycerol 3-phosphate(2-) + hydron + palmitoleate  (periplasm)
   Genes: FHLAOEJC_03876

470. Phospholipase A1 (phosphatidate, n-C16:1) (periplasm) (__Ecoli_panGEMs__PLIPA1A161pp)
   H2O + 1,2-dihexadec-9-enoyl-sn-glycerol 3-phosphate → 2-hexadec-9-enoyl-sn-glycerol 3-phosphate + palmitoleate  (periplasm)
   Genes: FHLAOEJC_00156

471. Phospholipase A1 (phosphatidylglycerol, n-C16:1) (periplasm) (__Ecoli_panGEMs__PLIPA1G161pp)
   H2O + Phosphatidylglycerol (dihexadec-9-enoyl, n-C16:1) → 2-Acyl-sn-glycero-3-phosphoglycerol (n-C16:1) + hydron + palmitoleate  (periplasm)
   Genes: FHLAOEJC_00156

472. Phospholipase A2 (phosphatidylglycerol, n-C16:1) (periplasm) (__Ecoli_panGEMs__PLIPA2G161pp)
   H2O + Phosphatidylglycerol (dihexadec-9-enoyl, n-C16:1) → 1-Acyl-sn-glycero-3-phosphoglycerol (n-C16:1) + hydron + palmitoleate  (periplasm)
   Genes: FHLAOEJC_00156

473. Lysophospholipase L1 (2-acylglycerophosphoglycerol, n-C16:1) (periplasm) (__Ecoli_panGEMs__LPLIPAL1G161pp)
   1-Acyl-sn-glycero-3-phosphoglycerol (n-C16:1) + H2O → sn-glycero-3-phosphoglycerol(1-) + hydron + palmitoleate  (periplasm)
   Genes: FHLAOEJC_03876

474. Cardiolipin synthase (periplasmic, n-C14:1) (__Ecoli_panGEMs__CLPNS141pp)
   2 Phosphatidylglycerol (ditetradec-7-enoyl, n-C14:1) ⇌ Cardiolipin (tetratetradec-7-enoyl, n-C14:1) + glycerol  (periplasm)
   Genes: FHLAOEJC_02862 or FHLAOEJC_03528

475. Cardiolipin hydrolase (periplasm, n-C14:1) (__Ecoli_panGEMs__CLPNH141pp)
   Cardiolipin (tetratetradec-7-enoyl, n-C14:1) + H2O → hydron + 1,2-ditetradec-7-enoyl-sn-glycerol 3-phosphate + Phosphatidylglycerol (ditetradec-7-enoyl, n-C14:1)  (periplasm)